Aromatic Compound degradation in an organism or community that the file does not name
Subsystem of AA1 (Toepfer-Lab/C7-maize-syncom), a genome-scale metabolic model of an organism or community that the file does not name. It holds 9 reactions and 3 genes.
The model file names no subsystems; reactions are grouped by the subsystem or pathway that their identifiers have in BiGG, VMH, KEGG or MetaCyc, so a group may be only a fragment of its pathway.

reaction | equation | compartment | EC | gene rule | PMID
Benzaldehyde dehydrogenase | Benzaldehyde + H2O + Nicotinamide adenine dinucleotide <=> Benzoate + 2 H+ + Nicotinamide adenine dinucleotide - reduced | cytosol | 1.2.1.28, 1.2.1.29 | WP_079223464.1 | -
Succinyl:benzoate CoA transferase | Benzoate + 4 H+ + Succinyl-CoA <=> Benzoyl-CoA + Succinate | cytosol | - | WP_079221197.1 | -
Benzoylsuccinyl-CoA thiolase | Coenzyme A + 4 H+ + O-Succinylbenzoyl-CoA <=> Benzoyl-CoA + Succinyl-CoA | cytosol | - | - | -
Benzylsuccinate CoA-transferase | Benzylsuccinate + Succinyl-CoA <=> Benzylsuccinyl-CoA + Succinate | cytosol | 2.8.3.15 | - | -
Benzylsuccinyl-CoA dehydrogenase | Flavin adenine dinucleotide oxidized + Benzylsuccinyl-CoA <=> Flavin adenine dinucleotide reduced + E-Phenylitaconyl-CoA | cytosol | - | - | -
Phenylitaconyl-CoA hydratase | H2O + E-Phenylitaconyl-CoA <=> (Hydroxymethylphenyl)succinyl-CoA | cytosol | 4.2.1.- | - | -
2-[hydroxy(phenyl)methyl]-succinyl-CoA dehydrogenase | (Hydroxymethylphenyl)succinyl-CoA + Nicotinamide adenine dinucleotide <=> H+ + Nicotinamide adenine dinucleotide - reduced + O-Succinylbenzoyl-CoA | cytosol | - | WP_079222239.1 | -
Benzylsuccinate synthase | Fumarate + Toluene <=> Benzylsuccinate | cytosol | 4.1.99.11 | - | -
4-hydroxybenzaldehyde dehydrogenase | 4-Hydroxybenzaldehyde + H2O + Nicotinamide adenine dinucleotide <=> 4-Hydroxybenzoate + 2 H+ + Nicotinamide adenine dinucleotide - reduced | cytosol | 1.2.1.28, 1.2.1.64 | WP_079223464.1 | -